A KEGG organism pathway
Organism: Klebsiella michiganensis RC10 (Prokaryotes > Bacteria > Enterobacteria > Klebsiella)
The steps and any description are KEGG's general ones. This genome's genes are matched to them by orthology.

Reaction sequence 1
1. Phenylacetic acid => Phenylacetyl-CoA. ATP + Phenylacetic acid + CoA <=> AMP + Diphosphate + Phenylacetyl-CoA (R02539, EC 6.2.1.30). Catalysed by phenylacetate-CoA ligase: VW41_11780.
2. Phenylacetyl-CoA => 2-(1,2-Epoxy-1,2-dihydrophenyl)acetyl-CoA. Phenylacetyl-CoA + Oxygen + NADPH + H+ <=> 2-(1,2-Epoxy-1,2-dihydrophenyl)acetyl-CoA + H2O + NADP+ (R09838, EC 1.14.13.149). Catalysed by ring-1,2-phenylacetyl-CoA epoxidase subunit PaaA: paaA (VW41_11830); ring-1,2-phenylacetyl-CoA epoxidase subunit PaaB: paaB (VW41_11825); ring-1,2-phenylacetyl-CoA epoxidase subunit PaaC: VW41_11820; ring-1,2-phenylacetyl-CoA epoxidase subunit PaaD: VW41_11815; ring-1,2-phenylacetyl-CoA epoxidase subunit PaaE: VW41_11810.
3. 2-(1,2-Epoxy-1,2-dihydrophenyl)acetyl-CoA <=> 2-Oxepin-2(3H)-ylideneacetyl-CoA (R09837, EC 5.3.3.18). Catalysed by 2-(1,2-epoxy-1,2-dihydrophenyl)acetyl-CoA isomerase: VW41_11800.
4. 2-Oxepin-2(3H)-ylideneacetyl-CoA => 3-Oxo-5,6-dehydrosuberyl-CoA semialdehyde. 2-Oxepin-2(3H)-ylideneacetyl-CoA + H2O <=> 3-Oxo-5,6-dehydrosuberyl-CoA semialdehyde (R09836, EC 3.3.2.12). Catalysed by oxepin-CoA hydrolase / 3-oxo-5,6-dehydrosuberyl-CoA semialdehyde dehydrogenase: VW41_11835.
5. 3-Oxo-5,6-dehydrosuberyl-CoA semialdehyde => 3-Oxo-5,6-dehydrosuberyl-CoA. 3-Oxo-5,6-dehydrosuberyl-CoA semialdehyde + NADP+ + H2O <=> 3-Oxo-5,6-dehydrosuberyl-CoA + NADPH + H+ (R09820, EC 1.2.1.91). Catalysed by oxepin-CoA hydrolase / 3-oxo-5,6-dehydrosuberyl-CoA semialdehyde dehydrogenase: VW41_11835.
6. 3-Oxo-5,6-dehydrosuberyl-CoA => 5-Carboxy-2-pentenoyl-CoA. 3-Oxo-5,6-dehydrosuberyl-CoA + CoA <=> 5-Carboxy-2-pentenoyl-CoA + Acetyl-CoA (R09839, EC 2.3.1.223). Catalysed by 3-oxo-5,6-didehydrosuberyl-CoA/3-oxoadipyl-CoA thiolase: VW41_11785; 2-(1,2-epoxy-1,2-dihydrophenyl)acetyl-CoA isomerase: VW41_11800.
7. 5-Carboxy-2-pentenoyl-CoA => (3S)-3-Hydroxyadipyl-CoA. 5-Carboxy-2-pentenoyl-CoA + H2O <=> (3S)-3-Hydroxyadipyl-CoA (R06942, EC 4.2.1.17). Catalysed by enoyl-CoA hydratase: VW41_11805.
8. (3S)-3-Hydroxyadipyl-CoA => 3-Oxoadipyl-CoA. (3S)-3-Hydroxyadipyl-CoA + NAD+ <=> 3-Oxoadipyl-CoA + NADH + H+ (R06941, EC 1.1.1.157). Catalysed by 3-hydroxybutyryl-CoA dehydrogenase: VW41_12775, VW41_11795.
9. 3-Oxoadipyl-CoA => Succinyl-CoA. Succinyl-CoA + Acetyl-CoA <=> CoA + 3-Oxoadipyl-CoA (R00829, EC 2.3.1.174). Catalysed by 3-oxo-5,6-didehydrosuberyl-CoA/3-oxoadipyl-CoA thiolase: VW41_11785.

Further reactions
Phenylacetyl-CoA => Phenylacetic acid. Phenylacetyl-CoA + H2O <=> Phenylacetic acid + CoA (R09840, EC 3.1.2.-). Catalysed by acyl-CoA thioesterase: VW41_11790.
Phenylpyruvate <=> L-Phenylalanine. L-Phenylalanine + 2-Oxoglutarate <=> Phenylpyruvate + L-Glutamate (R00694, EC 2.6.1.1, 2.6.1.57, 2.6.1.9). Catalysed by aspartate aminotransferase: VW41_20220; aspartate aminotransferase: VW41_07290; histidinol-phosphate aminotransferase: VW41_14555; aromatic-amino-acid transaminase: VW41_00790.
D-Phenylalanine => Phenylpyruvate. D-Phenylalanine + H2O + Quinone <=> Phenylpyruvate + Ammonia + Hydroquinone (R01374, EC 1.4.5.1). Catalysed by D-amino-acid dehydrogenase: VW41_12930.
Phenylacetaldehyde <=> Phenylacetic acid. Phenylacetaldehyde + NAD+ + H2O <=> Phenylacetic acid + NADH + H+ (R02536, EC 1.2.1.39). Catalysed by phenylacetaldehyde dehydrogenase: VW41_11875.
L-Phenylalanine => N-Acetyl-L-phenylalanine. Acetyl-CoA + L-Phenylalanine <=> CoA + N-Acetyl-L-phenylalanine (R00693, EC 2.3.1.53). Catalysed by L-phenylalanine/L-methionine N-acetyltransferase: VW41_22225.
L-Phenylalanine => 2-Phenylacetamide. L-Phenylalanine + Oxygen <=> 2-Phenylacetamide + CO2 (R00698, EC 1.11.1.21). Catalysed by catalase-peroxidase: VW41_10410.
Phenethylamine <=> Phenylacetaldehyde. Phenethylamine + Oxygen + H2O <=> Phenylacetaldehyde + Ammonia + Hydrogen peroxide (R02613, EC 1.4.3.21). Catalysed by primary-amine oxidase: tynA (VW41_11840).

The pathway described above: Phenylalanine metabolism - Klebsiella michiganensis RC10
KEGG pathway kmi00360
Class: Metabolism > Amino acid metabolism

Modules complete in this genome
Phenylacetate degradation, phenylaxetate => acetyl-CoA/succinyl-CoA (M00878)
